L-lysine biosynthesis III in an organism or community that the file does not name
Subsystem of SRR22360833_bin.1 (ParkinsonLab/Chicken_microbiome), a genome-scale metabolic model of an organism or community that the file does not name. It holds 3 reactions and 2 genes.

- ATP + L-Aspartate ⇌ ADP + 4-Phospho-L-aspartate in the cytosol. ATP:L-aspartate 4-phosphotransferase (EC 2.7.2.4), encoded by k141_7819_1506_196.
- H+ + NADH + (2S,4S)-4-Hydroxy-2,3,4,5-tetrahydrodipicolinate → H2O + NAD + tetrahydrodipicolinate in the cytosol. 2,3,4,5-Tetrahydrodipicolinate:NAD+ oxidoreductase (EC 1.17.1.8, 1.3.1.26), encoded by k141_40222_459_1202.
- H+ + NADPH + (2S,4S)-4-Hydroxy-2,3,4,5-tetrahydrodipicolinate → H2O + NADP + tetrahydrodipicolinate in the cytosol. 2,3,4,5-Tetrahydrodipicolinate:NADP+ oxidoreductase (EC 1.17.1.8, 1.3.1.26), encoded by k141_40222_459_1202.

Genes: k141_7819_1506_196, k141_40222_459_1202